Sulfur metabolism in Vibrio mimicus VM223
Subsystem of AGORA2 Vibrio mimicus VM223, a genome-scale metabolic model of Vibrio mimicus VM223, version 2.01. It holds 11 reactions and 20 genes.

1. S-Alkyl-L-cysteine S-oxide alkyl-sulfenate-lyase
   S-Alkyl-L-cysteine S-oxide <=> 2-aminoacrylic acid + Alkyl sulfenate  (cytosol)
   Genes: VMA_RS14755 or WP_001289010.1

2. Adenosine phosphosulfate reductase (Menaquinol), EC 1.8.4.8
   Menaquinol 8 + Phosphoadenosine phosphosulfate => 2 proton + Menaquinone 8 + adenosine 3,5-bismonophosphate(4-) + Sulfite  (cytosol)
   Genes: 675820.3.467_12.peg

3. sulfite reductase (NADPH2), EC 1.8.1.2
   5 proton + 3 Nicotinamide adenine dinucleotide phosphate - reduced + Sulfite => 3 Water + Hydrogen sulfide + 3 Nicotinamide adenine dinucleotide phosphate  (cytosol)
   Genes: 675820.3.465_15.peg or 675820.3.466_14.peg

4. Thiosulfate Sulfurtransferase, EC 2.8.1.1
   hydrogen cyanide + thiosulfate(2-) <=> proton + Sulfite + thiocyanate  (cytosol)
   Genes: VMA_RS00995

5. thiol-containing-reductant:hydroperoxide oxidoreductase
   2 Aryl thiol + Hydroperoxide <=> Water + alcohol + Oxidized thiol-containing reductant (R-S-S-R)  (cytosol)
   Genes: WP_001094795.1 or WP_000614587.1 or WP_001289289.1

6. 2-mercaptoethanesulfonate,acetoacetate:NADP+ oxidoreductase
   Acetoacetate + Coenzyme M + Nicotinamide adenine dinucleotide phosphate <=> Carbon dioxide + Nicotinamide adenine dinucleotide phosphate - reduced + 2-(2-Oxopropylthio)ethanesulfonate  (cytosol)
   Genes: WP_000073141.1

7. S-Methyl-3-phospho-1-thio-D-glycerate phosphohydrolase
   Water + S-Methyl-3-phospho-1-thio-D-glycerate <=> proton + S-Methyl-1-thio-D-glycerate + hydrogenphosphate  (cytosol)
   Genes: WP_000835878.1 or VMA_RS19505

8. Sulfoacetaldehyde acetyltransferase, EC 2.3.3.15
   hydrogenphosphate + Sulfoacetaldehyde => Acetyl phosphate + proton + Sulfite  (cytosol)
   Genes: VMA_RS13170

9. Sulfate adenyltransferase, EC 2.7.7.4
   ATP + GTP + Water + sulfate => 5-adenylyl sulfate(2-) + GDP + hydrogenphosphate + Diphosphate  (cytosol)
   Genes: (VMA_RS19185 or WP_000372746.1 or VMA_RS01875) and (VMA_RS01865 or VMA_RS19180)

10. AMP,sulfite:thioredoxin-disulfide oxidoreductase(adenosine-5-phosphosulfate-forming), EC 1.8.4.10
   Water + Phosphoadenosine phosphosulfate + Reduced thioredoxin => AMP + 2 proton + hydrogenphosphate + Sulfite + Oxidized thioredoxin  (cytosol)
   Genes: unknown gene and VMA_RS02445

11. Thioredoxin reductase (EC 1.8.1.9)
   proton + Nicotinamide adenine dinucleotide phosphate - reduced + Oxidized thioredoxin <=> Nicotinamide adenine dinucleotide phosphate + Reduced thioredoxin  (cytosol)
   Genes: VMA_RS12380

Genes: VMA_RS14755, WP_001289010.1, 675820.3.467_12.peg, WP_001094795.1, WP_000614587.1, WP_001289289.1, WP_000073141.1, WP_000835878.1, VMA_RS19505, VMA_RS02445, VMA_RS13170, VMA_RS19185, WP_000372746.1, VMA_RS01875, VMA_RS01865, VMA_RS19180, 675820.3.465_15.peg, 675820.3.466_14.peg, VMA_RS00995, VMA_RS12380